Flavonoid, isoflavonoid, and polyphenol metabolism in Helicobacter pylori Hp H 34
Subsystem of AGORA2 Helicobacter pylori Hp H 34, a genome-scale metabolic model of Helicobacter pylori Hp H 34, version 2.01. It holds 13 reactions and 8 genes.
Reactions are grouped by the subsystem they have in other AGORA2 strains.

1. Gamma-Coniceine reductase (GCNCNR)
   gamma-Coniceine + NADPH <=> Coniine + NADP+  (cytoplasm)
   Genes: WP_001169373.1

2. hydroxycinnamoyl-CoA:anthocyanidin 3,5-diglucoside 5-O-glucoside-6-O-hydroxycinnamoyltransferase (HCCOAHCLT)
   Caffeoyl-CoA + Pelargonidin 3,5-di-beta-D-glucoside <=> CoA + H+ + Pelargonidin 3-glucoside 5-caffeoylglucoside  (cytoplasm)
   Genes: AYS24_RS05225

3. hydroxycinnamoyl-CoA:anthocyanidin 3,5-diglucoside 5-O-glucoside-6-O-hydroxycinnamoyltransferase (HCCOAHCMLT)
   Caffeoyl-CoA + Delphinidin 3,5-diglucoside <=> CoA + Delphinidin 3-glucoside 5-caffoyl-glucoside + H+  (cytoplasm)
   Genes: AYS24_RS05225

4. hydroxycinnamoyl-CoA:anthocyanidin 3,5-diglucoside 5-O-glucoside-6-O-hydroxycinnamoyltransferase (HCCOAHCT)
   4-coumaroyl-CoA(4-) + Pelargonidin 3,5-di-beta-D-glucoside <=> Pelargonidin 3-O-beta-D-glucoside 5-O-(6-coumaroyl-beta-D-glucoside) + CoA  (cytoplasm)
   Genes: AYS24_RS05225

5. hydroxycinnamoyl-CoA:anthocyanidin 3,5-diglucoside 5-O-glucoside-6-O-hydroxycinnamoyltransferase (HCLCOAHCT)
   4-coumaroyl-CoA(4-) + Delphinidin 3,5-diglucoside <=> Delphinidin 3-O-beta-D-glucoside 5-O-(6-coumaroyl-beta-D-glucoside) + CoA  (cytoplasm)
   Genes: AYS24_RS05225

6. hydroxycinnamoyl-CoA:anthocyanidin 3,5-diglucoside 5-O-glucoside-6-O-hydroxycinnamoyltransferase (HCMLCOAHCLT)
   Caffeoyl-CoA + Cyanin <=> Cyanidin 3-glucoside 5-caffeoylglucoside + CoA + H+  (cytoplasm)
   Genes: AYS24_RS05225

7. hydroxycinnamoyl-CoA:anthocyanidin 3,5-diglucoside 5-O-glucoside-6-O-hydroxycinnamoyltransferase (HCMLCOAHCT)
   4-coumaroyl-CoA(4-) + Cyanin <=> Cyanidin 3-O-beta-D-glucoside 5-O-(6-coumaroyl-beta-D-glucoside) + CoA  (cytoplasm)
   Genes: AYS24_RS05225

8. Malonyl-CoA:anthranilate N-malonyltransferase (MCOAMT)
   anthranilate + Malonyl-CoA <=> CoA + N-Malonylanthranilate  (cytoplasm)
   Genes: AYS24_RS04955

9. S-adenosyl-L-methionine:16-methoxy-2,3-dihydro-3-hydroxytabersonine N-methyltransferase (MDHHTMT)
   16-Methoxy-2,3-dihydro-3-hydroxytabersonine + S-Adenosyl-L-methionine <=> S-Adenosyl-L-homocysteine + Deacetoxyvindoline + H+  (cytoplasm)
   Genes: AYS24_RS03335 or WP_000062738.1

10. S-Adenosyl-L-methionine:5,7,4-trihydroxyflavone 4-O-methyltransferase (SMTHFMT)
   S-Adenosyl-L-methionine + Apigenin <=> Acacetin + S-Adenosyl-L-homocysteine + H+  (cytoplasm)
   Genes: AYS24_RS04355

11. (R)-mandelate:NAD+ 2-oxidoreductase (MNDLTOR)
   NAD+ + (R)-Mandelate <=> Benzoylformate + H+ + NADH  (cytoplasm)
   Genes: AYS24_RS06865 or WP_000860879.1

12. (R)-(+)-Citronellal:NAD+ Oxidoreductase (RCTRNLOR)
   H2O + NAD+ + (R)-(+)-Citronellal <=> Citronellate + 2 H+ + NADH  (cytoplasm)
   Genes: AYS24_RS06865 or WP_000860879.1

13. (S)-(-)-Citronellal:NAD+ Oxidoreductase (SCTRNLOR)
   H2O + NAD+ + (S)-3,7-Dimethyloct-6-enal <=> Citronellate + 2 H+ + NADH  (cytoplasm)
   Genes: AYS24_RS06865 or WP_000860879.1

Genes: WP_001169373.1, AYS24_RS05225, AYS24_RS04955, AYS24_RS03335, WP_000062738.1, AYS24_RS06865, WP_000860879.1, AYS24_RS04355